AGORA2 Bacteroides faecis MAJ27: Vitamin B2 metabolism
Organism: Bacteroides faecis MAJ27
13 reactions and 14 genes.

1. 3,4-Dihydroxy-2-butanone-4-phosphate synthase (DB4PS), EC 4.1.99.12
   D-ribulose 5-phosphate(2-) -> 3,4-dihydroxy-2-butanone 4-phosphate + Formate + H+  (cytosol)
   Genes: 1077285.3.105_7.peg

2. riboflavin synthase (RBFSa), EC 2.5.1.9
   4-(1-D-Ribitylamino)-5-aminouracil + 3,4-dihydroxy-2-butanone 4-phosphate -> 6,7-Dimethyl-8-(1-D-ribityl)lumazine + 2 H2O + phosphate  (cytosol)
   Genes: 1077285.3.1727_8.peg

3. riboflavin synthase (RBFSb), EC 2.5.1.9
   2 6,7-Dimethyl-8-(1-D-ribityl)lumazine -> 4-(1-D-Ribitylamino)-5-aminouracil + Riboflavin  (cytosol)
   Genes: 1077285.3.3751_10.peg

4. Riboflavin Kinase (RBFK), EC 2.7.1.26
   ATP + Riboflavin -> ADP + FMN + H+  (cytosol)
   Genes: 1077285.3.192_17_19.peg

5. FMN Adenylyltransferase (FMNAT), EC 2.7.7.2
   ATP + FMN + H+ -> FAD + Diphosphate  (cytosol)
   Genes: 1077285.3.192_17_19.peg

6. Ferroxidase (FERO), EC 1.16.3.1
   4 Fe2+ + 4 H+ + O2 -> 4 Fe3+ + 2 H2O  (cytosol)
   Genes: g.23927.CDS.2710

7. GTP cyclohydrolase II (GTPCII), EC 3.5.4.25
   GTP + 3 H2O -> 2,5-Diamino-6-hydroxy-4-(5-phosphoribosylamino)-pyrimidine + Formate + 2 H+ + Diphosphate  (cytosol)
   Genes: 1077285.3.105_7.peg

8. diaminohydroxyphosphoribosylaminopyrimidine deaminase (DHPPDA), EC 3.5.4.26
   2,5-Diamino-6-hydroxy-4-(5-phosphoribosylamino)-pyrimidine + H2O + H+ -> 5-Amino-6-(5-phosphoribosylamino)uracil + Ammonium  (cytosol)
   Genes: (g.23927.CDS.1066 and g.23927.CDS.1066) or g.23927.CDS.2256

9. 5-amino-6-(5-phosphoribosylamino)uracil reductase (APRAUR), EC 1.1.1.193
   5-Amino-6-(5-phosphoribosylamino)uracil + H+ + NADPH -> 5-Amino-6-(5-phosphoribitylamino)uracil + NADP+  (cytosol)
   Genes: 1077285.3.1197_2_5.peg

10. GTP cyclohydrolase II (25drapp) (GTPCII2), EC 3.5.4.25
   GTP + 3 H2O -> 2,5-Diamino-6-(ribosylamino)-4-(3H)-pyrimidinone 5-phosphate + Formate + 2 H+ + Diphosphate  (cytosol)
   Genes: 1077285.3.peg.105

11. diaminohydroxyphosphoribosylaminopryrimidine deaminase (25drapp) (DHPPDA2), EC 3.5.4.26
   2,5-Diamino-6-(ribosylamino)-4-(3H)-pyrimidinone 5-phosphate + H2O + H+ -> 5-Amino-6-(5-phosphoribosylamino)uracil + Ammonium  (cytosol)
   Genes: 1077285.3.1197_2_5.peg

12. GTP diphosphokinase (GTPDPK), EC 2.7.6.5
   ATP + GTP -> AMP + Guanosine 3-diphosphate 5-triphosphate + H+  (cytosol)
   Genes: g.23927.CDS.3767 or g.23927.CDS.944

13. 5-Nucleotidase (dTMP) (NTD5_a), EC 3.1.3.35, 3.1.3.5, 3.1.3.89
   H2O + NMN -> phosphate + N-Ribosylnicotinamide  (cytosol)
   Genes: g.23927.CDS.2000 or g.23927.CDS.137 or g.23927.CDS.927

Genes: 1077285.3.1197_2_5.peg, 1077285.3.105_7.peg, g.23927.CDS.1066, g.23927.CDS.2256, g.23927.CDS.2710, 1077285.3.192_17_19.peg, 1077285.3.peg.105, g.23927.CDS.3767, g.23927.CDS.944, g.23927.CDS.2000, g.23927.CDS.137, g.23927.CDS.927, 1077285.3.1727_8.peg, 1077285.3.3751_10.peg